The Consensus Genome-Scale Metabolic Model of Yeast (uditakankananonononono/weird-11-ai-evolved-biofactories): Steroid biosynthesis
Organism: Saccharomyces cerevisiae S288C
43 reactions and 20 genes.

1. acyl-CoA:sterol acyltransferase (oleoyl-CoA:episterol), ER membrane (r_0126), EC 2.3.1.26
   oleoyl-CoA + episterol <=> coenzyme A + episteryl oleate  (endoplasmic reticulum membrane)
   Genes: ARE1
   Evidence: PMID 10672016

2. acyl-CoA:sterol acyltransferase (oleoyl-CoA:ergosterol), ER membrane (r_0127), EC 2.3.1.26
   oleoyl-CoA + ergosterol => coenzyme A + ergosteryl oleate  (endoplasmic reticulum membrane)
   Genes: ARE1 or ARE2
   Evidence: PMID 10672016
   Note: rxnDirection curated (PR #227)

3. acyl-CoA:sterol acyltransferase (oleoyl-CoA:fecosterol), ER membrane (r_0128), EC 2.3.1.26
   oleoyl-CoA + fecosterol <=> coenzyme A + fecosteryl oleate  (endoplasmic reticulum membrane)
   Genes: ARE1
   Evidence: PMID 10672016

4. acyl-CoA:sterol acyltransferase (oleoyl-CoA:lanosterol), ER membrane (r_0129), EC 2.3.1.26
   oleoyl-CoA + lanosterol => coenzyme A + lanosteryl oleate  (endoplasmic reticulum membrane)
   Genes: ARE1
   Evidence: PMID 10672016
   Note: rxnDirection curated (PR #227)

5. acyl-CoA:sterol acyltransferase (oleoyl-CoA:zymosterol), ER membrane (r_0130), EC 2.3.1.26
   oleoyl-CoA + zymosterol <=> coenzyme A + zymosteryl oleate  (endoplasmic reticulum membrane)
   Genes: ARE1
   Evidence: PMID 10672016

6. acyl-CoA:sterol acyltransferase (palmitoleoyl-CoA:episterol), ER membrane (r_0131), EC 2.3.1.26
   palmitoleoyl-CoA(4-) + episterol <=> coenzyme A + episteryl palmitoleate  (endoplasmic reticulum membrane)
   Genes: ARE1
   Evidence: PMID 10672016

7. acyl-CoA:sterol acyltransferase (palmitoleoyl-CoA:ergosterol), ER membrane (r_0132), EC 2.3.1.26
   palmitoleoyl-CoA(4-) + ergosterol <=> coenzyme A + ergosteryl palmitoleate  (endoplasmic reticulum membrane)
   Genes: ARE1 or ARE2
   Evidence: PMID 10672016

8. acyl-CoA:sterol acyltransferase (palmitoleoyl-CoA:fecosterol), ER membrane (r_0133), EC 2.3.1.26
   palmitoleoyl-CoA(4-) + fecosterol <=> coenzyme A + fecosteryl palmitoleate  (endoplasmic reticulum membrane)
   Genes: ARE1
   Evidence: PMID 10672016

9. acyl-CoA:sterol acyltransferase (palmitoleoyl-CoA:lanosterol), ER membrane (r_0134), EC 2.3.1.26
   palmitoleoyl-CoA(4-) + lanosterol <=> coenzyme A + lanosteryl palmitoleate  (endoplasmic reticulum membrane)
   Genes: ARE1
   Evidence: PMID 10672016

10. acyl-CoA:sterol acyltransferase (palmitoleoyl-CoA:zymosterol), ER membrane (r_0135), EC 2.3.1.26
   palmitoleoyl-CoA(4-) + zymosterol <=> coenzyme A + zymosteryl palmitoleate  (endoplasmic reticulum membrane)
   Genes: ARE1
   Evidence: PMID 10672016

11. C-s24 sterol reductase (r_0244), EC 1.3.1.71
   ergosta-5,7,22,24(28)-tetraen-3beta-ol + H+ + NADPH => ergosterol + NADP(+)  (endoplasmic reticulum)
   Genes: ERG4

12. lanosterol synthase (r_0698), EC 5.4.99.7
   (S)-2,3-epoxysqualene => lanosterol  (cytoplasm)
   Genes: ERG7

13. cytochrome P450 lanosterol 14-alpha-demethylase (NADP) (r_0317), EC 1.14.13.70, 1.6.2.4
   2 H+ + lanosterol + 3 NADPH + 3 oxygen => 4,4-dimethyl-5alpha-cholesta-8,14,24-trien-3beta-ol + formate + 4 H2O + 3 NADP(+)  (cytoplasm)
   Genes: ERG11 and NCP1
   Evidence: PMID 10622712

14. C-14 sterol reductase (r_0231), EC 1.3.1.70
   4,4-dimethyl-5alpha-cholesta-8,14,24-trien-3beta-ol + H+ + NADPH => 14-demethyllanosterol + NADP(+)  (cytoplasm)
   Genes: ERG24

15. C-4 sterol methyl oxidase (4,4-dimethylzymosterol) (r_0241), EC 1.14.13.72
   14-demethyllanosterol [cytoplasm] + 5 H+ [cytoplasm] + 3 oxygen [cytoplasm] + 6 Ferrocytochrome b5 [endoplasmic reticulum membrane] => 4beta-methylzymosterol-4alpha-carboxylic acid [cytoplasm] + 4 H2O [cytoplasm] + 6 Ferricytochrome b5 [endoplasmic reticulum membrane]
   Genes: ERG25
   Note: model.S(601,217) curated (PR #222)

16. C-3 sterol dehydrogenase (4-methylzymosterol) (r_0235), EC 1.1.1.170
   4beta-methylzymosterol-4alpha-carboxylic acid + NAD => 3-dehydro-4-methylzymosterol + carbon dioxide + NADH  (cytoplasm)
   Genes: ERG26
   Note: model.S(601,211) curated (PR #222)

17. C-3 sterol keto reductase (4-methylzymosterol) (r_0236), EC 1.1.1.270
   3-dehydro-4-methylzymosterol + H+ + NADPH => 4alpha-methylzymosterol + NADP(+)  (cytoplasm)
   Genes: ERG27

18. C-4 methyl sterol oxidase (r_0238), EC 1.14.13.72
   4alpha-methylzymosterol + H+ + NADPH + oxygen => H2O + NADP(+) + zymosterol intermediate 1a  (cytoplasm)
   Genes: ERG25

19. C-3 sterol dehydrogenase (r_0234), EC 1.1.1.170
   NADP(+) + zymosterol intermediate 1c => carbon dioxide + NADPH + zymosterol intermediate 2  (cytoplasm)
   Genes: ERG26
   Evidence: PMID 22194828
   Note: model.S(601,210) curated (PR #222)

20. C-3 sterol keto reductase (zymosterol) (r_0237), EC 1.1.1.270
   H+ + NADPH + zymosterol intermediate 2 => NADP(+) + zymosterol  (cytoplasm)
   Genes: ERG27

21. S-adenosyl-methionine delta-24-sterol-c-methyltransferase (r_0986), EC 2.1.1.41
   S-adenosyl-L-methionine + zymosterol => fecosterol + H+ + S-adenosyl-L-homocysteine  (cytoplasm)
   Genes: ERG6

22. C-8 sterol isomerase (r_0243), EC 5.-.-.-
   fecosterol => episterol  (cytoplasm)
   Genes: ERG2

23. C-5 sterol desaturase (r_0242), EC 1.14.19.20
   episterol + H+ + NADPH + oxygen => ergosta-5,7,24(28)-trien-3beta-ol + 2 H2O + NADP(+)  (cytoplasm)
   Genes: ERG3

24. C-22 sterol desaturase (NADP) (r_0233), EC 1.14.19.41
   ergosta-5,7,24(28)-trien-3beta-ol + H+ + NADPH + oxygen => ergosta-5,7,22,24(28)-tetraen-3beta-ol + 2 H2O + NADP(+)  (cytoplasm)
   Genes: ERG5

25. cholestenol delta-isomerase, lumped reaction (r_1682)
   oxygen + S-adenosyl-L-methionine + zymosterol => ergosta-5,7,22,24(28)-tetraen-3beta-ol + H+ + 2 H2O + S-adenosyl-L-homocysteine  (cytoplasm)

26. C-4 methyl sterol oxidase (r_0239), EC 1.14.13.72
   H+ + NADPH + oxygen + zymosterol intermediate 1a => 2 H2O + NADP(+) + zymosterol intermediate 1b  (cytoplasm)
   Genes: ERG25

27. C-4 methyl sterol oxidase (r_0240), EC 1.14.13.72
   NADPH + oxygen + zymosterol intermediate 1b => H2O + NADP(+) + zymosterol intermediate 1c  (cytoplasm)
   Genes: ERG25
   Evidence: PMID 22194828
   Note: model.S(601,216) curated (PR #222)

28. squalene epoxidase (NAD) (r_1010), EC 1.14.14.17
   H+ + NADH + oxygen + squalene => (S)-2,3-epoxysqualene + H2O + NAD  (endoplasmic reticulum)
   Genes: ERG1
   Evidence: PMID 10622712

29. squalene epoxidase (NADP) (r_1011), EC 1.14.14.17
   H+ + NADPH + oxygen + squalene => (S)-2,3-epoxysqualene + H2O + NADP(+)  (endoplasmic reticulum)
   Genes: ERG1
   Evidence: PMID 10622712

30. squalene synthase (r_1012), EC 2.5.1.21
   2 farnesyl diphosphate + H+ + NADPH => 2 diphosphate + NADP(+) + squalene  (cytoplasm)
   Genes: ERG9

31. UDP-glucose:ergosterol glucosyltransferase (r_1068), EC 2.4.1.173
   ergosterol + UDP-D-glucose => ergosterol 3-beta-D-glucoside + H+ + UDP  (cytoplasm)
   Genes: ATG26
   Evidence: PMID 10224056

32. ergosteryl ester hydrolase (16:1), lipid particle (r_3252), EC 3.1.1.13
   ergosteryl palmitoleate + H2O => ergosterol + H+ + palmitoleate  (lipid particle)
   Genes: TGL1 or YEH1
   Evidence: PMID 16835446, 14640980

33. ergosteryl ester hydrolase (18:1), lipid particle (r_3253), EC 3.1.1.13
   H2O + ergosteryl oleate => ergosterol + H+ + oleate  (lipid particle)
   Genes: TGL1 or YEH1
   Evidence: PMID 16835446, 14640980

34. episteryl ester hydrolase (16:1), lipid particle (r_3254), EC 3.1.1.13
   H2O + episteryl palmitoleate => H+ + palmitoleate + episterol  (lipid particle)
   Genes: YEH1
   Evidence: PMID 16835446

35. episteryl ester hydrolase (18:1), lipid particle (r_3255), EC 3.1.1.13
   H2O + episteryl oleate => H+ + oleate + episterol  (lipid particle)
   Genes: YEH1
   Evidence: PMID 16835446

36. fecosteryl ester hydrolase (16:1), lipid particle (r_3256), EC 3.1.1.13
   H2O + fecosteryl palmitoleate => fecosterol + H+ + palmitoleate  (lipid particle)
   Genes: YEH1
   Evidence: PMID 16835446

37. fecosteryl ester hydrolase (18:1), lipid particle (r_3257), EC 3.1.1.13
   H2O + fecosteryl oleate => fecosterol + H+ + oleate  (lipid particle)
   Genes: YEH1
   Evidence: PMID 16835446

38. lanosteryl ester hydrolase (16:1), lipid particle (r_3258), EC 3.1.1.13
   H2O + lanosteryl palmitoleate => H+ + palmitoleate + lanosterol  (lipid particle)
   Genes: YEH1
   Evidence: PMID 16835446

39. lanosteryl ester hydrolase (18:1), lipid particle (r_3259), EC 3.1.1.13
   H2O + lanosteryl oleate => H+ + oleate + lanosterol  (lipid particle)
   Genes: YEH1
   Evidence: PMID 16835446

40. zymosteryl ester hydrolase (16:1), lipid particle (r_3260), EC 3.1.1.13
   H2O + zymosteryl palmitoleate => H+ + zymosterol + palmitoleate  (lipid particle)
   Genes: YEH1
   Evidence: PMID 16835446

41. zymosteryl ester hydrolase (18:1), lipid particle (r_3261), EC 3.1.1.13
   H2O + zymosteryl oleate => H+ + zymosterol + oleate  (lipid particle)
   Genes: YEH1
   Evidence: PMID 16835446

42. zymosteryl ester hydrolase (16:1), cell envelope (r_3262), EC 3.1.1.13
   H2O + zymosteryl palmitoleate => H+ + zymosterol + palmitoleate  (cell envelope)
   Genes: YEH2
   Evidence: PMID 15632184

43. zymosteryl ester hydrolase (18:1), cell envelope (r_3263), EC 3.1.1.13
   H2O + zymosteryl oleate => H+ + zymosterol + oleate  (cell envelope)
   Genes: YEH2
   Evidence: PMID 15632184